De Novo Triacylglycerol Biosynthesis TG(18:4(6Z,9Z,12Z,15Z)/18:4(6Z,9Z,12Z,15Z)/20:4(5Z,8Z,11Z,14Z)) (SMP0067269, PW068279)

Organism: Mus musculus
Category: Metabolic

Summary
A triglyceride (TG, triacylglycerol, TAG, or triacylglyceride) is an ester derived from glycerol and three fatty acids. Triglycerides are the main constituents of body fat in humans and other animals, as well as vegetable fat. They are also present in the blood to enable the bidirectional transference of adipose fat and blood glucose from the liver, and are a major component of human skin oils (Wikipedia). De novo biosynthesis of triglycerides is also known as the phosphatidic acid pathway, and it is mainly associated with the liver and adipose tissue. All membrane-localized enzymes are coloured dark green in the image. First, dihydroxyacetone phosphate (or glycerone phosphate) from glycolysis is used by the cytosolic enzyme glycerol-3-phosphate dehydrogenase [NAD(+)] to synthesize sn-glycerol 3-phosphate. Second, the mitochondrial outer membrane enzyme glycerol-3-phosphate acyltransferase esterifies an acyl-group to the sn-1 position of sn-glycerol 3-phosphate to form 1-acyl-sn-glycerol 3-phosphate (lysophosphatidic acid or LPA). The next three steps are localized to the endoplasmic reticulum membrane. The enzyme 1-acyl-sn-glycerol-3-phosphate acyltransferase converts LPA into phosphatidic acid (1,2-diacyl-sn-glycerol 3-phosphate) by esterifying an acyl-group to the sn-2 position of the glycerol backbone. Next, magnesium-dependent phosphatidate phosphatase catalyzes the conversion of phosphatidic acid into diacylglycerol. Last, the enzyme diacylglycerol O-acyltransferase synthesizes triacylglycerol from diacylglycerol and a fatty acyl-CoA.

Proteins
Diacylglycerol O-acyltransferase 1 (Dgat1, Q9Z2A7); Glycerol-3-phosphate acyltransferase 1, mitochondrial (Gpam, Q61586); Phosphatidate phosphatase LPIN1 (Lpin1, Q91ZP3); 1-acyl-sn-glycerol-3-phosphate acyltransferase beta (Agpat2, Q8K3K7); Glycerol-3-phosphate dehydrogenase [NAD(+)], cytoplasmic (Gpd1, P13707)

Metabolites
Arachidonyl-CoA; Coenzyme A; DG(18:4(6Z,9Z,12Z,15Z)/18:4(6Z,9Z,12Z,15Z)/0:0); Dihydroxyacetone phosphate; Glycerol 3-phosphate; Hydrogen Ion; LPA(18:4(6Z,9Z,12Z,15Z)/0:0); NAD; NADH; PA(18:4(6Z,9Z,12Z,15Z)/18:4(6Z,9Z,12Z,15Z)); Phosphate; Stearidonoyl-CoA; TG(18:4(6Z,9Z,12Z,15Z)/18:4(6Z,9Z,12Z,15Z)/20:4(5Z,8Z,11Z,14Z)); Water

Steps
1. NADH + Dihydroxyacetone phosphate + Hydrogen Ion => NAD + Glycerol 3-phosphate; catalysed by Glycerol-3-phosphate dehydrogenase [NAD(+)], cytoplasmic (Gpd1)
2. Glycerol 3-phosphate + Stearidonoyl-CoA => Coenzyme A + LPA(18:4(6Z,9Z,12Z,15Z)/0:0); catalysed by Glycerol-3-phosphate acyltransferase 1, mitochondrial (Gpam)
3. Transport: LPA(18:4(6Z,9Z,12Z,15Z)/0:0) [Mitochondrial Outer Membrane] => LPA(18:4(6Z,9Z,12Z,15Z)/0:0) [Endoplasmic Reticulum Membrane]
4. LPA(18:4(6Z,9Z,12Z,15Z)/0:0) + Stearidonoyl-CoA => Coenzyme A + PA(18:4(6Z,9Z,12Z,15Z)/18:4(6Z,9Z,12Z,15Z)); catalysed by 1-acyl-sn-glycerol-3-phosphate acyltransferase beta (Agpat2)
5. Water + PA(18:4(6Z,9Z,12Z,15Z)/18:4(6Z,9Z,12Z,15Z)) => DG(18:4(6Z,9Z,12Z,15Z)/18:4(6Z,9Z,12Z,15Z)/0:0) + Phosphate; catalysed by Phosphatidate phosphatase LPIN1 (Lpin1)
6. DG(18:4(6Z,9Z,12Z,15Z)/18:4(6Z,9Z,12Z,15Z)/0:0) + Arachidonyl-CoA => Coenzyme A + TG(18:4(6Z,9Z,12Z,15Z)/18:4(6Z,9Z,12Z,15Z)/20:4(5Z,8Z,11Z,14Z)); catalysed by Diacylglycerol O-acyltransferase 1 (Dgat1)

Linked pathways
Glycolysis via Dihydroxyacetone phosphate

References
PMID 8944226